Cardiolipin Biosynthesis CL(10:0/14:1(9Z)/16:1(11Z)/20:1(11Z)) (SMP0003784, PW004582)

Organism: Saccharomyces cerevisiae
Category: Metabolite Pathway / Metabolic

Reactions and transport:
1. Hydrogen Ion + Glycerone phosphate + NADPH => NADP + Glycerol 3-phosphate
2. (2E)-Hexadecenoyl-CoA + Glycerol 3-phosphate => Coenzyme A + 1-palmitoylglycerol 3-phosphate; catalyst: Glycerol-3-phosphate O-acyltransferase (GPT2, SCT1)
3. Palmityl-CoA + 1-palmitoylglycerol 3-phosphate => Coenzyme A + PA(10:0/14:1(9Z)); catalyst: oleoyl-CoA: lysophosphatidate acyltransferase (LOA1, ALE1, TGL4, SLC1, TGL5)
4. Transport: PA(10:0/14:1(9Z)) [Endoplasmic Reticulum] => PA(10:0/14:1(9Z)) [Mitochondrial Outer Membrane]; transporter: ERMES COMPLEX (MMM1, MDM12, MDM10, MDM34)
5. Transport: PA(10:0/14:1(9Z)) [Mitochondrial Outer Membrane] => PA(10:0/14:1(9Z)) [Inner Membrane]; transporter: Ups1/Mdm35p heterodimer (UPS1, MDM35)
6. Cytidine triphosphate + PA(10:0/14:1(9Z)) + Hydrogen Ion => CDP-DG(10:0/14:1(9Z)) + Pyrophosphate; catalyst: Phosphatidate cytidylyltransferase (CDS1, TAM41); EC 2.7.7.41
7. CDP-DG(10:0/14:1(9Z)) + Glycerol 3-phosphate => Cytidine monophosphate + PGP(16:0/16:0) + Hydrogen Ion; catalyst: CDP-diacylglycerol--glycerol-3-phosphate 3-phosphatidyltransferase (PGS1); EC 2.7.8.5
8. Water + PGP(16:0/16:0) => PG(16:0/16:0) + Phosphate; catalyst: Phosphatidylglycerophosphatase GEP4, mitochondrial (GEP4); EC 3.1.3.27
9. PG(16:0/16:0) + CDP-DG(16:1(11Z)/20:1(11Z)) => Cytidine monophosphate + Hydrogen Ion + CL(10:0/14:1(9Z)/16:1(11Z)/20:1(11Z)); catalyst: Cardiolipin synthase (CMP-forming) (CRD1); EC 2.7.8.41
10. CL(10:0/14:1(9Z)/16:1(11Z)/20:1(11Z)) => CL(10:0/14:1(9Z)/16:1(11Z)/20:1(11Z)) (the change is not specified)
11. CL(10:0/14:1(9Z)/16:1(11Z)/20:1(11Z)) => 1-MLCL(0:0/16:0/16:0/16:0); catalyst: lipase Cldp1 (CENPK1137D_3078)
12. 1-MLCL(0:0/16:0/16:0/16:0) => 2-MLCL(16:0/16:0/16:0/0:0)
13. 2-MLCL(16:0/16:0/16:0/0:0) => 2-MLCL(16:0/16:0/16:0/0:0) (the change is not specified)
14. 2-MLCL(16:0/16:0/16:0/0:0) => CL(10:0/14:1(9Z)/16:1(11Z)/20:1(11Z)); catalyst: transacylase Taz1p (CENPK1137D_1833)

Proteins:
Glycerol-3-phosphate O-acyltransferase 2 (GPT2, P36148); Glycerol-3-phosphate O-acyltransferase 1 (SCT1, P32784); acyl-CoA:lyso-phospholipid acyltransferase (ALE1, Q08548); Probable 1-acyl-sn-glycerol-3-phosphate acyltransferase (SLC1, P33333); Lipase 4 (TGL4, P36165); Lysophosphatidic acid:oleoyl-CoA acyltransferase 1 (LOA1, Q06508); Lipase 5 (TGL5, Q12043); CDP-diacylglycerol--glycerol-3-phosphate 3-phosphatidyltransferase (PGS1, P25578); Phosphatidate cytidylyltransferase, mitochondrial (TAM41, P53230); Phosphatidylglycerophosphatase GEP4, mitochondrial (GEP4, P38812); Protein UPS1, mitochondrial (UPS1, Q05776); Mitochondrial distribution and morphology protein 34 (MDM34, P53083); Phosphatidate cytidylyltransferase (CDS1, P38221); Mitochondrial distribution and morphology protein 35 (MDM35, O60200); Maintenance of mitochondrial morphology protein 1 (MMM1, P41800); Mitochondrial distribution and morphology protein 10 (MDM10, P18409); Mitochondrial distribution and morphology protein 12 (MDM12, Q92328); Cardiolipin synthase (CMP-forming) (CRD1, Q07560); lipase Cldp1 (CENPK1137D_3078, N1P9W4); transacylase Taz1p (CENPK1137D_1833, N1NWI7)

Metabolites:
(2E)-Hexadecenoyl-CoA; 1-MLCL(0:0/16:0/16:0/16:0); 1-palmitoylglycerol 3-phosphate; 2-MLCL(16:0/16:0/16:0/0:0); CDP-DG(10:0/14:1(9Z)); CDP-DG(16:1(11Z)/20:1(11Z)); CL(10:0/14:1(9Z)/16:1(11Z)/20:1(11Z)); Coenzyme A; Cytidine monophosphate; Cytidine triphosphate; Glycerol 3-phosphate; Glycerone phosphate; Hydrogen Ion; NADP; NADPH; PA(10:0/14:1(9Z)); PG(16:0/16:0); PGP(16:0/16:0); Palmityl-CoA; Phosphate; Pyrophosphate; Water

Description:
The biosynthesis of cardiolipin (CL) begins in the endoplasmic reticulum. Glycerone phosphate interacts with an NADPH resulting in the release of NADP and glycerol 3-phosphate. Glycerol 3-phosphate reacts with glycerol-3-phosphate O-acyltransferase resulting in the release of 1-acyl-sn-glycerol 3-phosphate (lysophosphatidic acid or LysoPA). The resulting compound reacts with an acyl-CoA via lysophosphatidate acyltransferase, resulting in the release of a phosphatidic acid (PA or 1,2-diacyl-sn-glycerol 3-phosphate). Phosphatidic acid is transported to the mitochondrial outer membrane. Once in, it gets transported into the mitochondrial inner membrane. The phosphatidic acid reacts with cytidine triphosphate through a phosphatidate cytidyltransferase resulting in the release of a CDP-diacylglycerol (CDP-DG). The resulting compound reacts with a glycerol 3-phosphate through a CDP-diacylglycerol-glycerol-3-phosphate 3-phosphatidyltransferase resulting in the release of cytidine monophosphate and phosphatidylglycerophosphate (PGP). PGP reacts with phosphatidylglycerophosphatase GEP4 resulting in the release of phosphatidylglycerol (PG). PG reacts with a CDP-DG through a cardiolipin synthase resulting in the release of CL and cytidine monophosphate. Cardiolipin remodelling begins with the removal of an acyl chain to form 1-monolysocardiolipin (1-MLCL) via the lipase Cld1p. This is followed by the enzyme Taz1p transferring an acyl chain from a phospholipid (e.g. phosphatidylcholine) to reform cardiolipin.

References:
PMID 8196651, PMID 7961476, PMID 15210723, PMID 7476212, PMID 8789261, PMID 9169874, PMID 11544256, PMID 8196765, PMID 24374639, PMID 7608137, PMID 1332308, PMID 8972579, PMID 8203164